0_base (AuReMe/MeneVal): photorespiration
Organism: an organism or community that the file does not name
4 reactions and 8 genes.
The model file names no subsystems; reactions are grouped by the subsystem or pathway that their identifiers have in BiGG, VMH, KEGG or MetaCyc, so a group may be only a fragment of its pathway.

1. Glycerate kinase 2
   D-glycerate + ATP => ADP + H+ + 3-phospho-D-glycerate  (cytosol)
   Genes: (c3879) or (c0628)

2. D-Glycerate:NADP+ 2-oxidoreductase
   D-glycerate + NAD+ <=> H+ + hydroxypyruvate + NADH  (cytosol)
   Genes: c3405

3. Phosphoglycolate phosphatase
   2-phosphoglycolate + H2O => phosphate + glycolate  (cytosol)
   Genes: (c4155) or (c2126) or (c3247)

4. (S)-2-Hydroxy-acid:oxygen 2-oxidoreductase
   dioxygen + glycolate => hydrogen peroxide + glyoxylate  (cytosol)
   Genes: (c3709) or (c0422)